One subsystem of Lactobacillus psittaci DSM 15354 (Tjmoutinho/Lactobacillus), a genome-scale metabolic model of Lactobacillus psittaci DSM 15354: 3 reactions and 1 gene.
The model file names no subsystems; reactions are grouped by the subsystem or pathway that their identifiers have in BiGG, VMH, KEGG or MetaCyc, so a group may be only a fragment of its pathway.

- NAD + 3-Hydroxy-OPC8-CoA <-> NADH + H+ + 3-Oxo-OPC8-CoA in the cytosol. rxn07680 (EC 1.1.1.211, 1.1.1.35), encoded by 1122152_._4_._peg_._770.
- NAD + 3-Hydroxy-OPC4-CoA <-> NADH + H+ + 3-Oxo-OPC4-CoA in the cytosol. rxn07688 (EC 1.1.1.211, 1.1.1.35), encoded by 1122152_._4_._peg_._770.
- NAD + 3-Hydroxy-OPC6-CoA <-> NADH + H+ + 3-Oxo-OPC6-CoA in the cytosol. rxn07684 (EC 1.1.1.211, 1.1.1.35), encoded by 1122152_._4_._peg_._770.

Subsystem: alpha-Linolenic acid metabolism